Glycolysis / Gluconeogenesis in Chloroherpeton thalassium (strain ATCC 35110 / GB-78)
Subsystem of Path2Models BMID000000141337, a genome-scale metabolic model of Chloroherpeton thalassium (strain ATCC 35110 / GB-78). It holds 37 reactions and 46 genes.
The model assigns no subsystems; reactions are grouped by the KEGG pathway of their KEGG reaction, so a group may be only a fragment of its pathway. Arrows are two-way because the pipeline did not curate directions.

1. D-fructose-1,6-bisphosphate D-glyceraldehyde-3-phosphate-lyase (glycerone-phosphate-forming) (MNXR2184_i), EC 4.1.2.13
   D-fructofuranose 1,6-bisphosphate(4-) <-> D-glyceraldehyde 3-phosphate + glycerone phosphate  (intracellular)
   Genes: Ctha_2362 or MetaCyc_GHTO_2404_MONOMER

2. D-glyceraldehyde-3-phosphate:NAD+ oxidoreductase (phosphorylating) (MNXR2549_i), EC 1.2.1.12, 1.2.1.13, 1.2.1.59
   H(+) + NADH(2-) + 3-phosphonato-D-glyceroyl phosphate(4-) <-> D-glyceraldehyde 3-phosphate + NAD(+) + phosphate  (intracellular)
   Genes: Ctha_1883 or MetaCyc_GHTO_1922_MONOMER

3. D-glyceraldehyde-3-phosphate aldose-ketose-isomerase (MNXR5115_i), EC 5.3.1.1
   glycerone phosphate <-> D-glyceraldehyde 3-phosphate  (intracellular)
   Genes: Ctha_0537 or MetaCyc_GHTO_540_MONOMER

4. D-glyceraldehyde-3-phosphate:NADP+ oxidoreductase (phosphorylating) (MNXR2550_i), EC 1.2.1.13, 1.2.1.59
   H(+) + 3-phosphonato-D-glyceroyl phosphate(4-) + NADPH <-> NADP(+) + D-glyceraldehyde 3-phosphate + phosphate  (intracellular)
   Genes: Ctha_1883

5. Acetaldehyde:NADP+ oxidoreductase (MNXR658_i), EC 1.2.1.3, 1.2.1.4, 1.2.1.5
   H2O + NADP(+) + acetaldehyde <-> 2 H(+) + acetate + NADPH  (intracellular)
   Genes: MetaCyc_GHTO_1075_MONOMER

6. Acetate:CoA ligase (AMP-forming) (MNXR453_i), EC 6.2.1.1
   diphosphate(3-) + AMP + acetyl-CoA(4-) <-> CoA + acetate + ATP  (intracellular)
   Genes: Ctha_0229 or Ctha_2157 or MetaCyc_GHTO_231_MONOMER

7. Acetate:CoA ligase (ADP-forming) (MNXR9724_i), EC 6.2.1.13
   CoA + acetate + ATP <-> acetyl-CoA(4-) + ADP + phosphate  (intracellular)
   Genes: Ctha_0229 or Ctha_2157 or MetaCyc_GHTO_231_MONOMER

8. pyruvate:ferredoxin 2-oxidoreductase (CoA-acetylating) (MNXR56605_i), EC 1.2.7.-, 1.2.7.1
   H(+) + CO(2) + reduced ferredoxin + acetyl-CoA(4-) <-> CoA + oxidized ferredoxin + pyruvate  (intracellular)
   Genes: Ctha_0743 or Ctha_2180

9. (S)-Lactate:NAD+ oxidoreductase (MNXR3215_i), EC 1.1.1.27
   H(+) + NADH(2-) + pyruvate <-> (S)-lactate + NAD(+)  (intracellular)
   Genes: Ctha_2381 or MetaCyc_GHTO_2423_MONOMER

10. enzyme N6-(dihydrolipoyl)lysine:NAD+ oxidoreductase (MNXR60456_i), EC 1.8.1.4
   H(+) + NADH(2-) + Enzyme N6-(lipoyl)lysine <-> dihydrolipoylprotein + NAD(+)  (intracellular)
   Genes: Ctha_2180 or Ctha_1491 or Ctha_1492 or Ctha_2202 or Ctha_2569 or Ctha_0429 or Ctha_2297

11. acetyl-CoA:enzyme N6-(dihydrolipoyl)lysine S-acetyltransferase (MNXR15075_i), EC 2.3.1.12
   dihydrolipoylprotein + acetyl-CoA(4-) <-> CoA + [Dihydrolipoyllysine-residue acetyltransferase] S-acetyldihydrolipoyllysine  (intracellular)
   Genes: Ctha_2180

12. R03270 (MNXR59470_i), EC 1.2.4.1
   H(+) + [Dihydrolipoyllysine-residue acetyltransferase] S-acetyldihydrolipoyllysine + Thiamine diphosphate <-> 2-Hydroxyethyl-ThPP + Enzyme N6-(lipoyl)lysine  (intracellular)
   Genes: Ctha_2180

13. pyruvate:thiamin diphosphate acetaldehydetransferase (decarboxylating) (MNXR59103_i), EC 1.2.4.1, 2.2.1.6, 4.1.1.1
   H(+) + H(+) + pyruvate + Thiamine diphosphate <-> CO(2) + 2-Hydroxyethyl-ThPP  (intracellular)
   Genes: Ctha_1630 or Ctha_1631 or Ctha_2180

14. GTP:oxaloacetate carboxy-lyase (adding GTP;phosphoenolpyruvate-forming) (MNXR55831_i), EC 4.1.1.32
   H(+) + oxaloacetate + GTP <-> CO(2) + GDP(2-) + phosphoenolpyruvate  (intracellular)
   Genes: Ctha_1390 or Ctha_0795 or MetaCyc_GHTO_1417_MONOMER

15. ITP:oxaloacetate carboxy-lyase (adding ITP; phosphoenolpyruvate-forming) (MNXR57656_i), EC 4.1.1.32, 4.1.1.49
   H(+) + CO(2) + phosphoenolpyruvate + IDP <-> ITP(3-) + oxaloacetate  (intracellular)
   Genes: Ctha_1390 or Ctha_0795

16. ATP:oxaloacetate carboxy-lyase (transphosphorylating;phosphoenolpyruvate-forming) (MNXR4383_i), EC 4.1.1.49
   CO(2) + ADP + phosphoenolpyruvate <-> ATP + oxaloacetate  (intracellular)
   Genes: Ctha_0795 or Ctha_1390

17. ATP:pyruvate 2-O-phosphotransferase (MNXR4545_i), EC 2.7.1.40
   pyruvate + ATP <-> H(+) + ADP + phosphoenolpyruvate  (intracellular)
   Genes: Ctha_1959 or Ctha_1445 or MetaCyc_GHTO_1999_MONOMER

18. 2-phospho-D-glycerate hydro-lyase (phosphoenolpyruvate-forming) (MNXR1898_i), EC 4.2.1.11
   H2O + phosphoenolpyruvate <-> 2-phospho-D-glycerate  (intracellular)
   Genes: Ctha_1048 or MetaCyc_GHTO_1063_MONOMER

19. 2-Phospho-D-glycerate 2,3-phosphomutase (MNXR4195_i), EC 5.4.2.1, 5.4.2.4
   3-phospho-D-glycerate <-> 2-phospho-D-glycerate  (intracellular)
   Genes: Ctha_2159 or MetaCyc_GHTO_109_MONOMER or MetaCyc_GHTO_2201_MONOMER

20. Acetaldehyde:NAD+ oxidoreductase (MNXR657_i), EC 1.17.1.4, 1.2.1.18, 1.2.1.19, 1.2.1.21, 1.2.1.22, 1.2.1.24, 1.2.1.28, 1.2.1.3, 1.2.1.31, 1.2.1.32, 1.2.1.36, 1.2.1.39, 1.2.1.41, 1.2.1.46, 1.2.1.47, 1.2.1.48, 1.2.1.5, 1.2.1.69, 1.2.1.8, 1.5.1.12
   H2O + acetaldehyde + NAD(+) <-> 2 H(+) + NADH(2-) + acetate  (intracellular)
   Genes: MetaCyc_GHTO_1075_MONOMER or MetaCyc_GHTO_2358_MONOMER

21. ethanol:NAD+ oxidoreductase (MNXR648_i), EC 1.1.1.1, 1.1.1.6, 1.1.1.71, 1.1.1.78
   H(+) + NADH(2-) + acetaldehyde <-> ethanol + NAD(+)  (intracellular)
   Genes: MetaCyc_GHTO_1075_MONOMER

22. ATP:D-fructose-6-phosphate 1-phosphotransferase (MNXR39694_i), EC 2.7.1.11
   H(+) + D-fructofuranose 1,6-bisphosphate(4-) + ADP <-> ATP + beta-D-fructofuranose 6-phosphate(2-)  (intracellular)
   Genes: Ctha_0151 or Ctha_2264 or MetaCyc_GHTO_151_MONOMER

23. D-Fructose-1,6-bisphosphate 1-phosphohydrolase (MNXR39683_i), EC 3.1.3.11
   H2O + D-fructofuranose 1,6-bisphosphate(4-) <-> beta-D-fructofuranose 6-phosphate(2-) + phosphate  (intracellular)
   Genes: Ctha_2264 or Ctha_0151 or MetaCyc_GHTO_2306_MONOMER

24. alpha-D-Glucose 6-phosphate ketol-isomerase (MNXR35757_i), EC 5.3.1.9
   beta-D-fructofuranose 6-phosphate(2-) <-> alpha-D-glucose 6-phosphate(2-)  (intracellular)
   Genes: Ctha_1613 or Ctha_2473 or MetaCyc_GHTO_1649_MONOMER

25. alpha-D-Glucose 6-phosphate ketol-isomerase (MNXR6501_i), EC 5.1.3.15, 5.3.1.9
   alpha-D-glucose 6-phosphate(2-) <-> beta-D-glucose 6-phosphate(2-)  (intracellular)
   Genes: Ctha_1613 or Ctha_2473

26. D-glucose-6-phosphate aldose-ketose-isomerase (MNXR31472_i), EC 5.3.1.9
   beta-D-fructofuranose 6-phosphate(2-) <-> beta-D-glucose 6-phosphate(2-)  (intracellular)
   Genes: Ctha_1613 or Ctha_2473 or MetaCyc_GHTO_1649_MONOMER

27. ATP:beta-D-glucose 6-phosphotransferase (MNXR5673_i), EC 2.7.1.1, 2.7.1.2
   H(+) + beta-D-glucose 6-phosphate(2-) + ADP <-> beta-D-glucose + ATP  (intracellular)
   Genes: Ctha_0777 or MetaCyc_GHTO_788_MONOMER

28. Polyphosphate:D-glucose 6-phosphotransferase (MNXR14975_i), EC 2.7.1.63
   beta-D-glucose + an oligophosphate <-> an oligophosphate + beta-D-glucose 6-phosphate(2-)  (intracellular)
   Genes: Ctha_0777

29. Polyphosphate:D-glucose 6-phosphotransferase (MNXR14977_i), EC 2.7.1.63
   an oligophosphate + alpha-D-glucose <-> an oligophosphate + alpha-D-glucose 6-phosphate(2-)  (intracellular)
   Genes: Ctha_0777

30. ATP:alpha-D-glucose 6-phosphotransferase (MNXR14890_i), EC 2.7.1.1, 2.7.1.2
   H(+) + alpha-D-glucose 6-phosphate(2-) + ADP <-> ATP + alpha-D-glucose  (intracellular)
   Genes: Ctha_0777

31. alpha-D-Glucose 6-phosphate phosphohydrolase (MNXR14892_i), EC 3.1.3.9
   H2O + alpha-D-glucose 6-phosphate(2-) <-> phosphate + alpha-D-glucose  (intracellular)
   Genes: Ctha_0777

32. ADP:D-glucose 6-phosphotransferase (MNXR18584_i), EC 2.7.1.147
   H(+) + AMP + alpha-D-glucose 6-phosphate(2-) <-> ADP + alpha-D-glucose  (intracellular)
   Genes: Ctha_0777

33. D-glucose 1-epimerase (MNXR6549_i), EC 5.1.3.3
   beta-D-glucose <-> alpha-D-glucose  (intracellular)

34. alpha-D-Glucose 1-phosphate 1,6-phosphomutase (MNXR34277_i), EC 5.4.2.10, 5.4.2.2, 5.4.2.5, 5.4.2.6, 5.4.2.8
   alpha-D-glucose 6-phosphate(2-) <-> alpha-D-glucose 1-phosphate(2-)  (intracellular)
   Genes: MetaCyc_GHTO_1173_MONOMER

35. ADP:D-glucose 6-phosphotransferase (MNXR18585_i), EC 2.7.1.147
   H(+) + AMP + beta-D-glucose 6-phosphate(2-) <-> beta-D-glucose + ADP  (intracellular)
   Genes: Ctha_0777

36. ADP:D-fructose-6-phosphate 1-phosphotransferase (MNXR39702_i), EC 2.7.1.146
   H(+) + AMP + D-fructofuranose 1,6-bisphosphate(4-) <-> ADP + beta-D-fructofuranose 6-phosphate(2-)  (intracellular)
   Genes: Ctha_0151 or Ctha_2264

37. ATP:3-phospho-D-glycerate 1-phosphotransferase (MNXR4189_i), EC 2.7.2.3
   3-phosphonato-D-glyceroyl phosphate(4-) + ADP <-> 3-phospho-D-glycerate + ATP  (intracellular)
   Genes: Ctha_0784 or MetaCyc_GHTO_795_MONOMER